Path2Models BMID000000141785: Galactose metabolism
Organism: Arthrobacter sp. (strain FB24)
29 reactions and 37 genes.
The model assigns no subsystems; reactions are grouped by the KEGG pathway of their KEGG reaction, so a group may be only a fragment of its pathway. Arrows are two-way because the pipeline did not curate directions.

1. alpha-D-Glucose 1-phosphate 1,6-phosphomutase (MNXR34277_i), EC 5.4.2.10, 5.4.2.2, 5.4.2.5, 5.4.2.6, 5.4.2.8
   alpha-D-glucose 6-phosphate(2-) <-> alpha-D-glucose 1-phosphate(2-)  (intracellular)
   Genes: Arth_0131 or MetaCyc_GHIF_1288_MONOMER or MetaCyc_GHIF_135_MONOMER

2. UTP:alpha-D-glucose-1-phosphate uridylyltransferase (MNXR37123_i), EC 2.7.7.9
   H(+) + diphosphate(3-) + UDP-D-glucose(2-) <-> H(+) + UTP (3-) + alpha-D-glucose 1-phosphate(2-)  (intracellular)
   Genes: Arth_2864 or Arth_3211 or MetaCyc_GHIF_2931_MONOMER or MetaCyc_GHIF_3282_MONOMER

3. UDP-glucose:alpha-D-galactose-1-phosphate uridylyltransferase (MNXR56013_i), EC 2.7.7.12
   alpha-D-galactose 1-phosphate(2-) + UDP-D-glucose(2-) <-> alpha-D-glucose 1-phosphate(2-) + UDP-alpha-D-galactose  (intracellular)
   Genes: Arth_1162 or MetaCyc_GHIF_1189_MONOMER

4. UDP-glucose 4-epimerase (MNXR55998_i), EC 5.1.3.2
   UDP-D-glucose(2-) <-> UDP-alpha-D-galactose  (intracellular)
   Genes: Arth_1226 or Arth_2684 or Arth_2810 or MetaCyc_GHIF_575_MONOMER or MetaCyc_GHIF_2876_MONOMER

5. UTP:alpha-D-galactose-1-phosphate uridylyltransferase (MNXR55540_i), EC 2.7.7.10
   H(+) + diphosphate(3-) + UDP-alpha-D-galactose <-> H(+) + UTP (3-) + alpha-D-galactose 1-phosphate(2-)  (intracellular)
   Genes: Arth_1162

6. ATP:D-galactose 1-phosphotransferase (MNXR32659_i), EC 2.7.1.6
   H(+) + alpha-D-galactose 1-phosphate(2-) + ADP <-> ATP + D-galactopyranose  (intracellular)
   Genes: Arth_1161

7. R03634 (MNXR35877_i), EC 3.2.1.22
   raffinose + D-galactopyranose <-> stachyose + H2O  (intracellular)
   Genes: Arth_3388

8. Stachyose fructohydrolase (MNXR59507_i), EC 3.2.1.26
   stachyose + H2O <-> beta-D-fructofuranose + manninotriose  (intracellular)
   Genes: Arth_0403

9. R05549 (MNXR59878_i), EC 3.2.1.22
   melibiose + D-galactopyranose <-> manninotriose + H2O  (intracellular)
   Genes: Arth_3388

10. sucrose glucohydrolase (MNXR55928_i), EC 3.2.1.10, 3.2.1.20, 3.2.1.26, 3.2.1.48
   sucrose + H2O <-> beta-D-fructofuranose + D-glucopyranose  (intracellular)
   Genes: Arth_0412 or Arth_0743 or Arth_0747 or Arth_3038 or Arth_0913

11. Raffinose fructohydrolase (MNXR55876_i), EC 3.2.1.26
   H2O + raffinose <-> melibiose + beta-D-fructofuranose  (intracellular)
   Genes: Arth_0403

12. melibiose galactohydrolase (MNXR31035_i), EC 3.2.1.20, 3.2.1.22
   melibiose + H2O <-> D-glucopyranose + D-galactopyranose  (intracellular)
   Genes: Arth_3388

13. Raffinose galactohydrolase (MNXR32322_i), EC 3.2.1.22
   H2O + raffinose <-> sucrose + D-galactopyranose  (intracellular)
   Genes: Arth_3388

14. Galactosylglycerol galactohydrolase (MNXR31560_i), EC 3.2.1.22
   H2O + 3-beta-D-galactosyl-sn-glycerol <-> alditol + D-galactopyranose  (intracellular)
   Genes: Arth_3388

15. Epimelibiose galactohydrolase (MNXR31168_i), EC 3.2.1.22
   H2O + Epimelibiose <-> D-mannopyranose + D-galactopyranose  (intracellular)
   Genes: Arth_3388

16. Melibiitol galactohydrolase (MNXR55703_i), EC 3.2.1.22
   H2O + 1-O-β-D-glucopyranosyl-D-mannitol <-> D-glucitol + D-galactopyranose  (intracellular)
   Genes: Arth_3388

17. 3-O-alpha-D-Galactosyl-1D-myo-inositol galactohydrolase (MNXR31508_i), EC 3.2.1.22
   H2O + alpha-D-galactosyl-(1->3)-1D-myo-inositol <-> myo-inositol + D-galactopyranose  (intracellular)
   Genes: Arth_3388

18. Lactose galactohydrolase (MNXR35625_i), EC 3.2.1.108, 3.2.1.23
   H2O + lactose <-> D-galactopyranose + alpha-D-glucose  (intracellular)
   Genes: Arth_3917

19. ATP:alpha-D-glucose 6-phosphotransferase (MNXR14890_i), EC 2.7.1.1, 2.7.1.2
   H(+) + alpha-D-glucose 6-phosphate(2-) + ADP <-> ATP + alpha-D-glucose  (intracellular)
   Genes: Arth_0183 or Arth_0580 or Arth_1548 or Arth_1710 or Arth_1588

20. alpha-D-Glucose 6-phosphate phosphohydrolase (MNXR14892_i), EC 3.1.3.9
   H2O + alpha-D-glucose 6-phosphate(2-) <-> phosphate + alpha-D-glucose  (intracellular)
   Genes: Arth_0183 or Arth_0580 or Arth_1548 or Arth_1588 or Arth_1710

21. Galactan galactohydrolase (MNXR59222_i), EC 3.2.1.23
   H2O + galactan <-> galactan + D-galactopyranose  (intracellular)
   Genes: Arth_3325 or Arth_3917

22. UTP:D-Tagatose 6-phosphate 1-phosphotransferase (MNXR59464_i), EC 2.7.1.11
   2 H(+) + D-tagatose 1,6-bisphosphate + UDP <-> UTP (3-) + D-tagatofuranose 6-phosphate(2-)  (intracellular)
   Genes: Arth_0237 or Arth_3003

23. ATP:D-tagatose-6-phosphate 1-phosphotransferase (MNXR4173_i), EC 2.7.1.11, 2.7.1.144, 2.7.1.145, 2.7.1.56
   H(+) + D-tagatose 1,6-bisphosphate + ADP <-> ATP + D-tagatofuranose 6-phosphate(2-)  (intracellular)
   Genes: Arth_0237 or Arth_3003

24. CTP:D-Tagatose 6-phosphate 1-phosphotransferase (MNXR59463_i), EC 2.7.1.11
   2 H(+) + D-tagatose 1,6-bisphosphate + CDP <-> CTP(3-) + D-tagatofuranose 6-phosphate(2-)  (intracellular)
   Genes: Arth_0237 or Arth_3003

25. ITP:D-Tagatose 6-phosphate 1-phosphotransferase (MNXR59465_i), EC 2.7.1.11
   2 H(+) + D-tagatose 1,6-bisphosphate + IDP <-> ITP(3-) + D-tagatofuranose 6-phosphate(2-)  (intracellular)
   Genes: Arth_0237 or Arth_3003

26. UDP-D-galactopyranose furanomutase (MNXR55999_i), EC 5.4.99.9
   UDP-alpha-D-galactose <-> UDP-alpha-D-galactofuranose  (intracellular)
   Genes: MetaCyc_GHIF_2758_MONOMER

27. D-tagatose 1,6-bisphosphate D-glyceraldehyde-3-phosphate-lyase (glycerone-phosphate-forming) (MNXR5031_i), EC 4.1.2.40
   D-tagatose 1,6-bisphosphate <-> D-glyceraldehyde 3-phosphate + glycerone phosphate  (intracellular)
   Genes: Arth_0275

28. D-Galactonate hydro-lyase (MNXR2500_i), EC 4.2.1.6
   D-galactonate <-> 2-dehydro-3-deoxy-D-galactonate + H2O  (intracellular)
   Genes: Arth_1901

29. N-acetyl-D-galactosamine 6-phosphate amidohydrolase (MNXR59797_i), EC 3.5.1.25
   H2O + N-acetyl-D-galactosamine 6-phosphate <-> acetate + D-galactosamine 6-phosphate  (intracellular)
   Genes: MetaCyc_GHIF_186_MONOMER or MetaCyc_GHIF_1756_MONOMER or MetaCyc_GHIF_3587_MONOMER

Genes: Arth_0131, MetaCyc_GHIF_1288_MONOMER, MetaCyc_GHIF_135_MONOMER, Arth_0183, Arth_0580, Arth_1548, Arth_1710, Arth_1588, Arth_2864, Arth_3211, MetaCyc_GHIF_2931_MONOMER, MetaCyc_GHIF_3282_MONOMER, Arth_3388, Arth_0237, Arth_3003, Arth_0275, Arth_0403, Arth_0412, Arth_0743, Arth_0747, Arth_3038, Arth_0913, Arth_3917, Arth_1226, Arth_2684, Arth_2810, MetaCyc_GHIF_575_MONOMER, MetaCyc_GHIF_2876_MONOMER, Arth_1162, MetaCyc_GHIF_1189_MONOMER, Arth_1161, Arth_1901, Arth_3325, MetaCyc_GHIF_186_MONOMER, MetaCyc_GHIF_1756_MONOMER, MetaCyc_GHIF_3587_MONOMER, MetaCyc_GHIF_2758_MONOMER